combined_model_with_databases_subs (diCenzo-Lab/011_2023_Soybean_FBA): Terpenoid backbone biosynthesis rn01100 Metabolic pathways rn01110 Biosynthesis of secondary metabolites MODULE M00095 C5 isoprenoid biosynthesis, mevalonate pathway
Organism: an organism or community that the file does not name
4 reactions and 8 genes.

1. Shoot R PHOSPHOMEVALONATE-KINASE-RXN x
   Shoot_MNXM3 + Shoot_MNXM567 -> Shoot_MNXM689 + Shoot_MNXM7  (compartment x)
   Genes: Shoot_GN7V-52565 or Shoot_GN7V-63151
   Rhea 16341; KEGG R03245

2. Shoot R DIPHOSPHOMEVALONTE-DECARBOXYLASE-RXN x
   Shoot_MNXM3 + Shoot_MNXM689 -> Shoot_MNXM13 + Shoot_MNXM7 + Shoot_MNXM83 + Shoot_MNXM9  (compartment x)
   Genes: Shoot_GN7V-40834 or Shoot_GN7V-63310
   Rhea 23732; KEGG R01121

3. Root R PHOSPHOMEVALONATE-KINASE-RXN x
   Root_MNXM3 + Root_MNXM567 -> Root_MNXM689 + Root_MNXM7  (compartment x)
   Genes: Root_GN7V-52565 or Root_GN7V-63151
   Rhea 16341; KEGG R03245

4. Root R DIPHOSPHOMEVALONTE-DECARBOXYLASE-RXN x
   Root_MNXM3 + Root_MNXM689 -> Root_MNXM13 + Root_MNXM7 + Root_MNXM83 + Root_MNXM9  (compartment x)
   Genes: Root_GN7V-40834 or Root_GN7V-63310
   Rhea 23732; KEGG R01121

Genes: Shoot_GN7V-40834, Shoot_GN7V-63310, Shoot_GN7V-52565, Shoot_GN7V-63151, Root_GN7V-40834, Root_GN7V-63310, Root_GN7V-52565, Root_GN7V-63151